Organism: Selenomonas ruminantium AC2024
Category: Metabolite Pathway / Metabolic
Propagated by homology from SMP0000833

## Description
Asparagine is an amino acid used in protein synthesis, specifically the biosynthesis of glycoproteins. In E.coli, L-asparagine can be synthesized from L-aspartic acid by either utilizing asparagine synthetase B with L-glutamine or ammonia. Both reactions are driven by ATP however the reaction with ammonia utilizes both asparagine synthetase B and aspartate-ammonia ligase.

Pathway: Asparagine Biosynthesis (SMP0644505)